Path2Models BMID000000141421: Biosynthesis of ansamycins
Organism: Bacillus cereus (strain ATCC 10987)
1 reaction and 2 genes.
The model assigns no subsystems; reactions are grouped by the KEGG pathway of their KEGG reaction, so a group may be only a fragment of its pathway. Arrows are two-way because the pipeline did not curate directions.

- sedoheptulose 7-phosphate(2-) + 1-deoxy-1-imino-D-erythrose 4-phosphate <-> 3-amino-3-deoxy-D-fructose 6-phosphate + D-ribose 5-phosphate in the intracellular. sedoheptulose-7-phosphate:D-glyceraldehyde-3-phosphate glycolaldehydetransferase (EC 2.2.1.-, 2.2.1.1), encoded by BCE_3411 or BCE_3718.